# Biosynthesis of unsaturated fatty acids - Mycobacterium avium subsp. paratuberculosis E93
KEGG pathway mavu01040
Organism: Mycobacterium avium subsp. paratuberculosis E93 (Prokaryotes > Bacteria > Actinomycetota > Mycobacterium)
Derived from the reference map by orthology, which does not show that the pathway is active here.
Class: Metabolism > Lipid metabolism

Reactions:
(6Z,9Z,12Z,15Z,18Z,21Z)-Tetracosahexaenoyl-CoA => (2E,6Z,9Z,12Z,15Z,18Z,21Z)-Tetracosaheptaenoyl-CoA. (6Z,9Z,12Z,15Z,18Z,21Z)-Tetracosahexaenoyl-CoA + Oxygen <=> (2E,6Z,9Z,12Z,15Z,18Z,21Z)-Tetracosaheptaenoyl-CoA + Hydrogen peroxide (R07934, EC 1.3.3.6). Catalysed by acyl-CoA oxidase: RE97_08610.
(6Z,9Z,12Z,15Z,18Z)-Tetracosapentaenoyl-CoA => (2E,6Z,9Z,12Z,15Z,18Z)-Tetracosahexaenoyl-CoA. (6Z,9Z,12Z,15Z,18Z)-Tetracosapentaenoyl-CoA + Oxygen <=> (2E,6Z,9Z,12Z,15Z,18Z)-Tetracosahexaenoyl-CoA + Hydrogen peroxide (R07950, EC 1.3.3.6). Catalysed by acyl-CoA oxidase: RE97_08610.
Palmitoyl-CoA => Hexadecanoic acid. Palmitoyl-CoA + H2O <=> CoA + Hexadecanoic acid (R01274, EC 3.1.2.20). Catalysed by acyl-CoA thioesterase II: RE97_12635, RE97_05495, RE97_00900, RE97_10480.
Octadecanoyl-[acyl-carrier protein] => Oleoyl-[acyl-carrier protein]. Octadecanoyl-[acyl-carrier protein] + 2 Reduced ferredoxin + Oxygen + 2 H+ <=> Oleoyl-[acyl-carrier protein] + 2 Oxidized ferredoxin + 2 H2O (R03370, EC 1.14.19.2). Catalysed by acyl-[acyl-carrier protein] desaturase: RE97_15945; acyl-[acyl-carrier protein] desaturase: RE97_05550.
Links Stearoyl-CoA and Oleoyl-CoA. Stearoyl-CoA + NADPH + H+ + Oxygen <=> Oleoyl-CoA + NADP+ + 2 H2O (R12048, EC 1.14.19.-). Catalysed by NADPH-dependent stearoyl-CoA 9-desaturase: RE97_01085, RE97_02115; stearoyl-CoA 9-desaturase NADPH oxidoreductase: RE97_01090, RE97_02110.
